A KEGG organism pathway
Organism: Oryzias melastigma (Indian medaka) (Eukaryotes > Animals > Fishes > other Teleostei) (part 12 of 13)
The steps and any description are KEGG's general ones. This genome's genes are matched to them by orthology.

Further reactions:
* beta-D-Fructose 6-phosphate <=> alpha-D-Glucose 6-phosphate. alpha-D-Glucose 6-phosphate <=> beta-D-Fructose 6-phosphate (R02740, EC 5.3.1.9). Catalysed by glucose-6-phosphate isomerase: gpia, gpib.
* 2-Deoxy-D-ribose 1-phosphate <=> 2-Deoxy-D-ribose 5-phosphate (R02749, EC 5.4.2.7). Catalysed by phosphoglucomutase / phosphopentomutase: pgm2.
* 2-Deoxy-D-ribose 5-phosphate <=> D-Glyceraldehyde 3-phosphate. 2-Deoxy-D-ribose 5-phosphate <=> D-Glyceraldehyde 3-phosphate + Acetaldehyde (R01066, EC 4.1.2.4). Catalysed by deoxyribose-phosphate aldolase: dera (112158730).
* 2-Deoxy-D-ribose 5-phosphate <=> Deoxyribose. 2-Deoxy-D-ribose 5-phosphate + ADP <=> Deoxyribose + ATP (R02750, EC 2.7.1.15). Catalysed by ribokinase: rbks.
* 3-Oxoacyl-[acyl-carrier protein] <=> (3R)-3-Hydroxyacyl-[acyl-carrier protein]. (3R)-3-Hydroxyacyl-[acyl-carrier protein] + NADP+ <=> 3-Oxoacyl-[acyl-carrier protein] + NADPH + H+ (R02767, EC 1.1.1.-). Catalysed by carbonyl reductase 4 / 3-oxoacyl-[acyl-carrier protein] reductase beta subunit: cbr4.
* P1,P4-Bis(5'-xanthosyl) tetraphosphate <=> XTP. P1,P4-Bis(5'-xanthosyl) tetraphosphate + H2O <=> XTP + Xanthosine 5'-phosphate (R02805, EC 3.6.1.17). Catalysed by bis(5'-nucleosidyl)-tetraphosphatase: nudt2.
* XTP <=> Xanthosine 5'-phosphate. XTP + H2O <=> Xanthosine 5'-phosphate + Diphosphate (R02720, EC 3.6.1.66). Catalysed by XTP/dITP diphosphohydrolase: itpa.
* 21-Deoxycortisol <=> Cortisol. 21-Deoxycortisol + [Reduced NADPH---hemoprotein reductase] + Oxygen <=> Cortisol + [Oxidized NADPH---hemoprotein reductase] + H2O (R02838, EC 1.14.14.16). Catalysed by steroid 21-monooxygenase: cyp21a2.
* 5-Hydroxyindoleacetaldehyde <=> Serotonin. Serotonin + H2O + Oxygen <=> 5-Hydroxyindoleacetaldehyde + Ammonia + Hydrogen peroxide (R02908, EC 1.4.3.4). Catalysed by monoamine oxidase: maoa, si:ch211-127i16.2.
* Pantetheine <=> Pantetheine 4'-phosphate. ATP + Pantetheine <=> ADP + Pantetheine 4'-phosphate (R02971, EC 2.7.1.33). Catalysed by type II pantothenate kinase: pank2, pank1a.
* Leukotriene B4 <=> Leukotriene A4. Leukotriene A4 + H2O <=> Leukotriene B4 (R03057, EC 3.3.2.6). Catalysed by leukotriene-A4 hydrolase: lta4h (112157060).
* Leukotriene A4 <=> 5(S)-HPETE. 5(S)-HPETE <=> Leukotriene A4 + H2O (R03058, EC 1.13.11.34). Catalysed by arachidonate 5-lipoxygenase: alox5a (112162158).
* 5(S)-HPETE <=> Arachidonate. Arachidonate + Oxygen <=> 5(S)-HPETE (R01595, EC 1.13.11.34). Catalysed by arachidonate 5-lipoxygenase: alox5a.
* 5(S)-HPETE <=> 5(S)-HETE. 2 Glutathione + 5(S)-HPETE <=> Glutathione disulfide + 5(S)-HETE + H2O (R07034, EC 1.11.1.12). Catalysed by phospholipid-hydroperoxide glutathione peroxidase: 112147668, gpx4a.
* Leukotriene C4 <=> Leukotriene A4. Leukotriene A4 + Glutathione <=> Leukotriene C4 (R03059, EC 4.4.1.20). Catalysed by leukotriene-C4 synthase: ltc4s (112137898).
* 3-Mercaptolactate <=> Mercaptopyruvate. 3-Mercaptolactate + NAD+ <=> Mercaptopyruvate + NADH + H+ (R03104, EC 1.1.1.27). Catalysed by L-lactate dehydrogenase: ldhba, ldha, ldhbb.
* N-Formyl-L-aspartate <=> L-Aspartate. N-Formyl-L-aspartate + H2O <=> Formate + L-Aspartate (R00526, EC 3.5.1.15). Catalysed by aspartoacylase: aspa.
* 4-Trimethylammoniobutanal <=> 4-Trimethylammoniobutanoate. 4-Trimethylammoniobutanal + NAD+ + H2O <=> 4-Trimethylammoniobutanoate + NADH + H+ (R03283, EC 1.2.1.3, 1.2.1.47). Catalysed by aldehyde dehydrogenase (NAD+): 112136362, aldh3a2b, 112151135, aldh16a1; aldehyde dehydrogenase family 9 member A1: aldh9a1b, aldh9a1a.1; aldehyde dehydrogenase family 7 member A1: aldh7a1.
* 4-Trimethylammoniobutanoate <=> Carnitine. 4-Trimethylammoniobutanoate + 2-Oxoglutarate + Oxygen <=> Carnitine + Succinate + CO2 (R02397, EC 1.14.11.1). Catalysed by gamma-butyrobetaine dioxygenase: bbox1 (112160651).
* Pseudouridine <=> Pseudouridine 5'-phosphate. ATP + Pseudouridine <=> ADP + Pseudouridine 5'-phosphate (R03315, EC 2.7.1.83). Catalysed by pseudouridylate synthase / pseudouridine kinase: zgc:136858.
* D-myo-Inositol 1,3-bisphosphate <=> Inositol 1-phosphate. D-myo-Inositol 1,3-bisphosphate + H2O <=> Inositol 1-phosphate + Orthophosphate (R03330, EC 3.1.3.64). Catalysed by myotubularin: mtm1.
* Protein lysine <=> Procollagen 5-hydroxy-L-lysine. Protein lysine + 2-Oxoglutarate + Oxygen <=> Procollagen 5-hydroxy-L-lysine + Succinate + CO2 (R03376, EC 1.14.11.4). Catalysed by procollagen-lysine,2-oxoglutarate 5-dioxygenase 1: plod1a (112140846); procollagen-lysine,2-oxoglutarate 5-dioxygenase 2: plod2 (112151099); lysyl hydroxylase/galactosyltransferase/glucosyltransferase: plod3 (112141494).
* Procollagen 5-hydroxy-L-lysine <=> 5-(D-Galactosyloxy)-L-lysine-procollagen. UDP-alpha-D-galactose + Procollagen 5-hydroxy-L-lysine <=> UDP + 5-(D-Galactosyloxy)-L-lysine-procollagen (R03380, EC 2.4.1.50). Catalysed by collagen beta-1,O-galactosyltransferase: cercam (112136169), colgalt2b (112136993), 112137224, colgalt1a (112146613); lysyl hydroxylase/galactosyltransferase/glucosyltransferase: plod3.
* L-Hydroxylysine <=> 5-Phosphooxy-L-lysine. GTP + L-Hydroxylysine <=> GDP + 5-Phosphooxy-L-lysine (R03378, EC 2.7.1.81). Catalysed by hydroxylysine kinase: hykk.2 (112150838).
* 5-Phosphooxy-L-lysine <=> L-2-Aminoadipate 6-semialdehyde. 5-Phosphooxy-L-lysine + H2O <=> L-2-Aminoadipate 6-semialdehyde + Ammonia + Orthophosphate (R10270, EC 4.2.3.134). Catalysed by 5-phosphonooxy-L-lysine phospho-lyase: phykpl (112153032).
* 1-(1-Alkenyl)-sn-glycero-3-phosphoethanolamine <=> sn-Glycero-3-phosphoethanolamine. 1-(1-Alkenyl)-sn-glycero-3-phosphoethanolamine + H2O <=> Aldehyde + sn-Glycero-3-phosphoethanolamine (R03415, EC 3.3.2.2). Catalysed by alkenylglycerophosphocholine hydrolase: tmem86b (112141805), tmem86a (112152202).
* N6,N6,N6-Trimethyl-L-lysine <=> (3S)-3-Hydroxy-N6,N6,N6-trimethyl-L-lysine. N6,N6,N6-Trimethyl-L-lysine + 2-Oxoglutarate + Oxygen <=> (3S)-3-Hydroxy-N6,N6,N6-trimethyl-L-lysine + Succinate + CO2 (R03451, EC 1.14.11.8). Catalysed by trimethyllysine dioxygenase: tmlhe (112142999).
* 1D-myo-Inositol 3,4,5,6-tetrakisphosphate <=> 1D-myo-Inositol 1,3,4,5,6-pentakisphosphate. ATP + 1D-myo-Inositol 3,4,5,6-tetrakisphosphate <=> ADP + 1D-myo-Inositol 1,3,4,5,6-pentakisphosphate (R03479, EC 2.7.1.134). Catalysed by inositol-1,3,4-trisphosphate 5/6-kinase / inositol-tetrakisphosphate 1-kinase: itpk1b.
* Phylloquinone <=> Vitamin K1 epoxide. Phylloquinone + Oxidized dithiothreitol + H2O <=> Vitamin K1 epoxide + Dithiothreitol (R03511, EC 1.17.4.4). Catalysed by vitamin-K-epoxide reductase (warfarin-sensitive): vkorc1l1 (112142385), vkorc1 (112154204).
* Vitamin K1 epoxide <=> Phylloquinol. Gla protein + Vitamin K1 epoxide + H2O <=> Gla protein precursor + Phylloquinol + CO2 + Oxygen (R05144, EC 4.1.1.90). Catalysed by vitamin K-dependent gamma-carboxylase: ggcx (112163202).
* 2-Hydroxyglutarate <=> 2-Oxoglutarate. 2-Hydroxyglutarate + FAD <=> 2-Oxoglutarate + FADH2 (R03534, EC 1.1.99.2). Catalysed by 2-hydroxyglutarate dehydrogenase: l2hgdh (112148407).
* Carbamate <=> Carbamoyl phosphate. ATP + Carbamate <=> ADP + Carbamoyl phosphate (R01395, EC 6.3.5.5). Catalysed by carbamoyl-phosphate synthase / aspartate carbamoyltransferase / dihydroorotase: cad.
* L-Selenocysteine <=> L-Alanine + Hydrogen selenide. L-Selenocysteine + Reduced acceptor <=> Hydrogen selenide + L-Alanine + Acceptor (R03599, EC 4.4.1.16). Catalysed by selenocysteine lyase: scly (112136939).
* Hydrogen selenide <=> Selenophosphoric acid. ATP + Hydrogen selenide + H2O <=> AMP + Selenophosphoric acid + Orthophosphate (R03595, EC 2.7.9.3). Catalysed by selenide, water dikinase: sephs1 (112152681), sephs3 (112158681).
* Selenophosphoric acid <=> L-Selenocysteinyl-tRNA(Sec). O-Phosphoseryl-tRNA(Sec) + Selenophosphoric acid + H2O <=> L-Selenocysteinyl-tRNA(Sec) + 2 Orthophosphate (R08224, EC 2.9.1.2). Catalysed by O-phospho-L-seryl-tRNASec:L-selenocysteinyl-tRNA synthase: sepsecs (112156221).
* Linoleate <=> Phosphatidylcholine. Phosphatidylcholine + H2O <=> 1-Acyl-sn-glycero-3-phosphocholine + Linoleate (R07064, EC 3.1.1.4). Catalysed by secretory phospholipase A2: pla2g10, 112148339, pla2g1b, proca1, pla2g12a, 112157548, pla2g12b, 112163319; phospholipase B1, membrane-associated: plb1, si:dkey-177p2.18; cytosolic phospholipase A2: pla2g4ab; calcium-independent phospholipase A2: pla2g6; HRAS-like suppressor 3: 112138179, 112153756, plaat1l.
* Glutaminyl-tRNA <=> L-Glutamine. ATP + L-Glutamine + tRNA(Gln) <=> AMP + Diphosphate + Glutaminyl-tRNA (R03652, EC 6.1.1.18). Catalysed by glutaminyl-tRNA synthetase: qars1 (112159525).
* L-Dopachrome <=> 5,6-Dihydroxyindole-2-carboxylate (R03673, EC 5.3.3.12). Catalysed by dopachrome tautomerase: dct (112154757).
* 5,6-Dihydroxyindole-2-carboxylate <=> 5,6-Indolequinone-2-carboxylic acid. 2 5,6-Dihydroxyindole-2-carboxylate + Oxygen <=> 2 5,6-Indolequinone-2-carboxylic acid + 2 H2O (R08965, EC 1.14.18.-). Catalysed by tyrosinase-related protein 1: 112156330, tyrp1b (112157547).
* 5,6-Dihydroxyindole <=> Indole-5,6-quinone. 2 5,6-Dihydroxyindole + Oxygen <=> 2 Indole-5,6-quinone + 2 H2O (R04884, EC 1.14.18.1). Catalysed by tyrosinase: 112139508, tyr.
* 2-Dehydro-3-deoxy-L-fuconate <=> L-Fuconate. L-Fuconate <=> 2-Dehydro-3-deoxy-L-fuconate + H2O (R03688, EC 4.2.1.68). Catalysed by L-fuconate dehydratase: enosf1 (112151198).
* Aminoacetone <=> Methylglyoxal. Aminoacetone + H2O + Oxygen <=> Methylglyoxal + Ammonia + Hydrogen peroxide (R02529, EC 1.4.3.21, 1.4.3.4). Catalysed by monoamine oxidase: maoa, si:ch211-127i16.2; primary-amine oxidase: aoc2.
* Linoleoyl-CoA <=> gamma-Linolenoyl-CoA. Linoleoyl-CoA + 2 Ferrocytochrome b5 + Oxygen + 2 H+ <=> gamma-Linolenoyl-CoA + 2 Ferricytochrome b5 + 2 H2O (R03814, EC 1.14.19.3). Catalysed by acyl-CoA 6-desaturase (Delta-6 desaturase): 112139866, 112151777, 112151778.
* Phylloquinone <=> Phylloquinol. Phylloquinone + NADH + H+ <=> Phylloquinol + NAD+ (R03816, EC 1.6.5.2). Catalysed by NAD(P)H dehydrogenase (quinone): 112154808, 112154838.
* Tryparedoxin <=> Tryparedoxin disulfide. 2'-Deoxyribonucleoside diphosphate + Tryparedoxin disulfide + H2O <=> Ribonucleoside diphosphate + Tryparedoxin (R08363, EC 1.17.4.1). Catalysed by ribonucleoside-diphosphate reductase subunit M1: 112143015, 112149636; ribonucleoside-diphosphate reductase subunit M2: 112158089, rrm2b.
* Protein lysine <=> Protein N6-methyl-L-lysine. Protein lysine + S-Adenosyl-L-methionine <=> Protein N6-methyl-L-lysine + S-Adenosyl-L-homocysteine (R03875, EC 2.1.1.354, 2.1.1.355, 2.1.1.356, 2.1.1.357, 2.1.1.359, 2.1.1.360, 2.1.1.361, 2.1.1.364, 2.1.1.367, 2.1.1.370, 2.1.1.371, 2.1.1.60). Catalysed by [histone H3]-lysine9 N-methyltransferase (ecotropic virus integration site 1 protein): mecom (112149673); [histone H3]-lysine4 N-trimethyltransferase ASH1L: 112143321, ash1l (112162542); [histone H3]-lysine4 N-trimethyltransferase MLL1: kmt2a (112149217); [histone H3]-lysine4 N-trimethyltransferase MLL2: kmt2d (112159276); [histone H3]-lysine4 N-trimethyltransferase MLL3: kmt2cb (112147812), 112151375; [histone H3]-lysine4 N-trimethyltransferase MLL5: kmt2e (112155842); [histone H3]-lysine9 N-trimethyltransferase SUV39H: 112140032; [histone H3]-lysine9 N-trimethyltransferase EHMT: 112141389, ehmt2 (112162481), ehmt1b (112163195); [histone H3]-lysine4 N-trimethyltransferase SETD1: setd1a (112146211), setd1ba (112163127); [histone H3]-lysine36 N-trimethyltransferase: setd2 (112143951); [histone H3]-lysine36 N-dimethyltransferase NSD2: nsd2 (112144796); [histone H3]-lysine4 N-dimethyltransferase / [histone H3]-lysine27 N-dimethyltransferase: nsd3 (112148284); [histone H3]-lysine4/36 N-trimethyltransferase SMYD: smyd1a (112140340), smyd1b (112148532), 112158203, smyd2a (112161085), smyd3 (112161304); [histone H3]-lysine79 N-trimethyltransferase: dot1l (112137065); [histone H4]-lysine20 N-methyltransferase SETD8: kmt5ab (112148771), kmt5aa (112163317); [histone H3]-lysine27 N-trimethyltransferase EZH2: ezh2 (112152487); [histone H3]-lysine4 N-methyltransferase: setd7 (112137845); [histone H3]-lysine9 N-trimethyltransferase PRDM2: prdm2b (112145067), prdm2a (112159425); [histone H3]-lysine36 N-dimethyltransferase SETMAR: setmar (112145419); [histone H3]-lysine4 N-trimethyltransferase MLL4: kmt2bb (112143279), kmt2ba (112162480); [histone H3]-lysine36 N-dimethyltransferase NSD1: nsd1b (112142357), nsd1a (112153222); [histone H3]-lysine27 N-trimethyltransferase EZH1: ezh1 (112146093); [histone H3]-lysine9 N-trimethyltransferase SETDB2: setdb2 (112156758); calmodulin-lysine N-methyltransferase: camkmt (112161757); [histone H4]-lysine20 N-methyltransferase PRDM6: prdm6 (112137690), 118599191; [histone H3]-lysine4 N-trimethyltransferase PRDM7/9: 112154071; [histone H3]-lysine9 N-methyltransferase: prdm16 (112159255).
* Protein N6-methyl-L-lysine <=> Protein N6,N6-dimethyl-L-lysine. S-Adenosyl-L-methionine + Protein N6-methyl-L-lysine <=> S-Adenosyl-L-homocysteine + Protein N6,N6-dimethyl-L-lysine (R04866, EC 2.1.1.354, 2.1.1.355, 2.1.1.356, 2.1.1.357, 2.1.1.359, 2.1.1.360, 2.1.1.362, 2.1.1.370, 2.1.1.371, 2.1.1.60). Catalysed by [histone H3]-lysine4 N-trimethyltransferase ASH1L: 112143321, ash1l; [histone H3]-lysine4 N-trimethyltransferase MLL1: kmt2a; [histone H3]-lysine4 N-trimethyltransferase MLL2: kmt2d; [histone H3]-lysine4 N-trimethyltransferase MLL3: kmt2cb, 112151375; [histone H3]-lysine4 N-trimethyltransferase MLL5: kmt2e; [histone H3]-lysine9 N-trimethyltransferase SUV39H: 112140032; [histone H3]-lysine9 N-trimethyltransferase EHMT: 112141389, ehmt2, ehmt1b; [histone H3]-lysine4 N-trimethyltransferase SETD1: setd1a, setd1ba; [histone H3]-lysine36 N-trimethyltransferase: setd2; [histone H3]-lysine36 N-dimethyltransferase NSD2: nsd2; [histone H3]-lysine4 N-dimethyltransferase / [histone H3]-lysine27 N-dimethyltransferase: nsd3; [histone H3]-lysine4/36 N-trimethyltransferase SMYD: smyd1a, smyd1b, 112158203, smyd2a, smyd3; [histone H3]-lysine79 N-trimethyltransferase: dot1l; [histone H4]-N-methyl-L-lysine20 N-methyltransferase: kmt5b (112160800); [histone H3]-lysine27 N-trimethyltransferase EZH2: ezh2; [histone H3]-lysine9 N-trimethyltransferase PRDM2: prdm2b, prdm2a; [histone H3]-lysine36 N-dimethyltransferase SETMAR: setmar; [histone H3]-lysine4 N-trimethyltransferase MLL4: kmt2bb, kmt2ba; [histone H3]-lysine36 N-dimethyltransferase NSD1: nsd1b, nsd1a; [histone H3]-lysine27 N-trimethyltransferase EZH1: ezh1; [histone H3]-lysine9 N-trimethyltransferase SETDB2: setdb2; calmodulin-lysine N-methyltransferase: camkmt; [histone H3]-lysine4 N-trimethyltransferase PRDM7/9: 112154071.
* Protein N6,N6-dimethyl-L-lysine <=> Protein N6,N6,N6-trimethyl-L-lysine. S-Adenosyl-L-methionine + Protein N6,N6-dimethyl-L-lysine <=> S-Adenosyl-L-homocysteine + Protein N6,N6,N6-trimethyl-L-lysine (R04867, EC 2.1.1.354, 2.1.1.355, 2.1.1.356, 2.1.1.359, 2.1.1.360, 2.1.1.366, 2.1.1.60). Catalysed by [histone H3]-lysine4 N-trimethyltransferase ASH1L: 112143321, ash1l; [histone H3]-lysine4 N-trimethyltransferase MLL1: kmt2a; [histone H3]-lysine4 N-trimethyltransferase MLL2: kmt2d; [histone H3]-lysine4 N-trimethyltransferase MLL3: kmt2cb, 112151375; [histone H3]-lysine4 N-trimethyltransferase MLL5: kmt2e; [histone H3]-lysine9 N-trimethyltransferase SUV39H: 112140032; [histone H3]-lysine9 N-trimethyltransferase EHMT: 112141389, ehmt2, ehmt1b; [histone H3]-N6,N6-dimethyl-lysine9 N-methyltransferase: 112143498; [histone H3]-lysine4 N-trimethyltransferase SETD1: setd1a, setd1ba; [histone H3]-lysine36 N-trimethyltransferase: setd2; [histone H3]-lysine36 N-dimethyltransferase NSD2: nsd2; [histone H3]-lysine4 N-dimethyltransferase / [histone H3]-lysine27 N-dimethyltransferase: nsd3; [histone H3]-lysine4/36 N-trimethyltransferase SMYD: smyd1a, smyd1b, 112158203, smyd2a, smyd3; [histone H3]-lysine79 N-trimethyltransferase: dot1l; [histone H3]-lysine27 N-trimethyltransferase EZH2: ezh2; [histone H3]-lysine9 N-trimethyltransferase PRDM2: prdm2b, prdm2a; [histone H3]-lysine4 N-trimethyltransferase MLL4: kmt2bb, kmt2ba; [histone H3]-lysine36 N-dimethyltransferase NSD1: nsd1b, nsd1a; [histone H3]-lysine27 N-trimethyltransferase EZH1: ezh1; [histone H3]-lysine9 N-trimethyltransferase SETDB2: setdb2; calmodulin-lysine N-methyltransferase: camkmt; [histone H3]-lysine4 N-trimethyltransferase PRDM7/9: 112154071.
* Glutaminyl-tRNA <=> L-Glutamyl-tRNA(Gln). Glutaminyl-tRNA + L-Glutamate + Orthophosphate + ADP <=> L-Glutamyl-tRNA(Gln) + L-Glutamine + ATP + H2O (R03905, EC 6.3.5.7). Catalysed by aspartyl-tRNA(Asn)/glutamyl-tRNA(Gln) amidotransferase subunit A: qrsl1 (112138629); aspartyl-tRNA(Asn)/glutamyl-tRNA(Gln) amidotransferase subunit B: gatb (112137345); aspartyl-tRNA(Asn)/glutamyl-tRNA(Gln) amidotransferase subunit C: gatc (112148035).
* Chondroitin <=> Dermatan (R04104, EC 5.1.3.19). Catalysed by chondroitin-glucuronate 5-epimerase: 112151458, dse (112158421).
* 3-Hydroxyisovaleryl-CoA <=> 3-Methylcrotonyl-CoA. 3-Hydroxyisovaleryl-CoA <=> 3-Methylcrotonyl-CoA + H2O (R04137, EC 4.2.1.17). Catalysed by enoyl-CoA hydratase: echs1; enoyl-CoA hydratase / 3-hydroxyacyl-CoA dehydrogenase / 3,2-trans-enoyl-CoA isomerase: ehhadh; enoyl-CoA hydratase / long-chain 3-hydroxyacyl-CoA dehydrogenase: hadhab.
* 2-Acyl-1-alkyl-sn-glycero-3-phosphate <=> 1-Alkyl-2-acylglycerol. 2-Acyl-1-alkyl-sn-glycero-3-phosphate + H2O <=> 1-Alkyl-2-acylglycerol + Orthophosphate (R04162, EC 3.1.3.4). Catalysed by phospholipid phosphatase: ppap2d, 112147569, 112148919, plpp2a, plpp2b, plpp3, plpp1a.
* Globoside <=> alpha-D-Galactosyl-(1->4)-beta-D-galactosyl-(1->4)-beta-D-glucosyl-(1<->1)-ceramide. alpha-D-Galactosyl-(1->4)-beta-D-galactosyl-(1->4)-beta-D-glucosyl-(1<->1)-ceramide + N-Acetyl-D-galactosamine <=> Globoside + H2O (R04184, EC 3.2.1.52). Catalysed by hexosaminidase: hexa, hexb.
* alpha-D-Galactosyl-(1->4)-beta-D-galactosyl-(1->4)-beta-D-glucosyl-(1<->1)-ceramide <=> Lactosylceramide. alpha-D-Galactosyl-(1->4)-beta-D-galactosyl-(1->4)-beta-D-glucosyl-(1<->1)-ceramide + H2O <=> D-Galactose + Lactosylceramide (R03618, EC 3.2.1.22). Catalysed by alpha-galactosidase: gla.
* (2S,3S)-3-Hydroxy-2-methylbutanoyl-CoA <=> 2-Methylacetoacetyl-CoA. (2S,3S)-3-Hydroxy-2-methylbutanoyl-CoA + NAD+ <=> 2-Methylacetoacetyl-CoA + NADH + H+ (R04203, EC 1.1.1.178, 1.1.1.35). Catalysed by 3-hydroxyacyl-CoA dehydrogenase: hadh; enoyl-CoA hydratase / 3-hydroxyacyl-CoA dehydrogenase / 3,2-trans-enoyl-CoA isomerase: ehhadh; 3-hydroxyacyl-CoA dehydrogenase / 3-hydroxy-2-methylbutyryl-CoA dehydrogenase: hsd17b10 (112159416).
* (2S,3S)-3-Hydroxy-2-methylbutanoyl-CoA <=> 2-Methylbut-2-enoyl-CoA. (2S,3S)-3-Hydroxy-2-methylbutanoyl-CoA <=> 2-Methylbut-2-enoyl-CoA + H2O (R04204, EC 4.2.1.17). Catalysed by enoyl-CoA hydratase: echs1; enoyl-CoA hydratase / 3-hydroxyacyl-CoA dehydrogenase / 3,2-trans-enoyl-CoA isomerase: ehhadh; enoyl-CoA hydratase / long-chain 3-hydroxyacyl-CoA dehydrogenase: hadhab.
* 2-Methylbut-2-enoyl-CoA <=> (S)-2-Methylbutanoyl-CoA. (S)-2-Methylbutanoyl-CoA + Acceptor <=> 2-Methylbut-2-enoyl-CoA + Reduced acceptor (R03172, EC 1.3.8.1, 1.3.8.5, 1.3.8.7). Catalysed by butyryl-CoA dehydrogenase: acads; acyl-CoA dehydrogenase: acadm; short-chain 2-methylacyl-CoA dehydrogenase: acadsb.
* 2-Aminoethylphosphonate <=> CMP-2-aminoethylphosphonate. CTP + 2-Aminoethylphosphonate <=> Diphosphate + CMP-2-aminoethylphosphonate (R04247, EC 2.7.7.14). Catalysed by ethanolamine-phosphate cytidylyltransferase: pcyt2, 112146983.
* CMP-2-aminoethylphosphonate <=> Diacylglyceryl-2-aminoethylphosphonate. CMP-2-aminoethylphosphonate + 1,2-Diacyl-sn-glycerol <=> CMP + Diacylglyceryl-2-aminoethylphosphonate (R04920, EC 2.7.8.1). Catalysed by ethanolaminephosphotransferase: selenoi; choline/ethanolamine phosphotransferase: cept1b.
* trans-3-Hydroxy-L-proline <=> 1-Pyrroline-2-carboxylate. trans-3-Hydroxy-L-proline <=> 1-Pyrroline-2-carboxylate + H2O (R04374, EC 4.2.1.77). Catalysed by trans-L-3-hydroxyproline dehydratase: 112140416, 112157886.
* 1-(1-Alkenyl)-sn-glycero-3-phosphoethanolamine <=> O-1-Alk-1-enyl-2-acyl-sn-glycero-3-phosphoethanolamine. Acyl-CoA + 1-(1-Alkenyl)-sn-glycero-3-phosphoethanolamine <=> CoA + O-1-Alk-1-enyl-2-acyl-sn-glycero-3-phosphoethanolamine (R04413, EC 2.3.1.121). Catalysed by lysophospholipid acyltransferase: lpcat4.
* O-1-Alk-1-enyl-2-acyl-sn-glycero-3-phosphoethanolamine <=> 1-Alkyl-2-acylglycerophosphoethanolamine. 1-Alkyl-2-acylglycerophosphoethanolamine + 2 Ferrocytochrome b5 + Oxygen + 2 H+ <=> O-1-Alk-1-enyl-2-acyl-sn-glycero-3-phosphoethanolamine + 2 Ferricytochrome b5 + 2 H2O (R04571, EC 1.14.19.77). Catalysed by plasmanylethanolamine desaturase: peds1a (112152183), peds1b (112159000).
* O-1-Alk-1-enyl-2-acyl-sn-glycero-3-phosphoethanolamine <=> 1-Alkenyl-2-acylglycerol. O-1-Alk-1-enyl-2-acyl-sn-glycero-3-phosphoethanolamine + CMP <=> 1-Alkenyl-2-acylglycerol + CDP-ethanolamine (R07384, EC 2.7.8.1). Catalysed by ethanolaminephosphotransferase: selenoi; choline/ethanolamine phosphotransferase: cept1b.
* O-1-Alk-1-enyl-2-acyl-sn-glycero-3-phosphoethanolamine <=> 2-Acyl-1-(1-alkenyl)-sn-glycero-3-phosphate. O-1-Alk-1-enyl-2-acyl-sn-glycero-3-phosphoethanolamine + H2O <=> 2-Acyl-1-(1-alkenyl)-sn-glycero-3-phosphate + Ethanolamine (R07385, EC 3.1.4.4). Catalysed by phospholipase D1/2: pld2, pld1a, pld1b; phospholipase D3/4: pld3, pld7, 112155454.
* Phosphatidylinositol-3,4,5-trisphosphate <=> 1-Phosphatidyl-D-myo-inositol 4,5-bisphosphate. Phosphatidylinositol-3,4,5-trisphosphate + H2O <=> 1-Phosphatidyl-D-myo-inositol 4,5-bisphosphate + Orthophosphate (R04513, EC 3.1.3.67). Catalysed by phosphatidylinositol-3,4,5-trisphosphate 3-phosphatase and dual-specificity protein phosphatase PTEN: ptenb, ptena.
* Phosphatidylinositol-3,4,5-trisphosphate <=> 1-Phosphatidyl-D-myo-inositol 4,5-bisphosphate. ATP + 1-Phosphatidyl-D-myo-inositol 4,5-bisphosphate <=> ADP + Phosphatidylinositol-3,4,5-trisphosphate (R04545, EC 2.7.1.153). Catalysed by phosphatidylinositol-4,5-bisphosphate 3-kinase catalytic subunit alpha/beta/delta: pik3cb (112136442), 112147412, 112150459, pik3cd (112159170); phosphatidylinositol-4,5-bisphosphate 3-kinase catalytic subunit gamma: pik3cg (112141924), si:rp71-17i16.5 (112159350).
* D-Galactosyl-N-acetyl-D-galactosaminyl-(N-acetylneuraminyl)-D-galactosyl-D-glucosylceramide <=> N-Acetyl-D-galactosaminyl-(N-acetylneuraminyl)-D-galactosyl-D-glucosylceramide. D-Galactosyl-N-acetyl-D-galactosaminyl-(N-acetylneuraminyl)-D-galactosyl-D-glucosylceramide + H2O <=> N-Acetyl-D-galactosaminyl-(N-acetylneuraminyl)-D-galactosyl-D-glucosylceramide + D-Galactose (R04633, EC 3.2.1.23). Catalysed by beta-galactosidase: glb1.
* N-Acetyl-D-galactosaminyl-(N-acetylneuraminyl)-D-galactosyl-D-glucosylceramide <=> GM3. N-Acetyl-D-galactosaminyl-(N-acetylneuraminyl)-D-galactosyl-D-glucosylceramide + H2O <=> GM3 + N-Acetyl-D-galactosamine (R04586, EC 3.2.1.52). Catalysed by hexosaminidase: hexa, hexb.
* GM3 <=> Lactosylceramide. Lactosylceramide + N-Acetylneuraminate <=> GM3 + H2O (R03491, EC 3.2.1.18). Catalysed by sialidase-1: neu1; sialidase-2/3/4: 112142630, neu4, 112162845.
* 17alpha,21-Dihydroxy-5beta-pregnane-3,11,20-trione <=> Cortisone. 17alpha,21-Dihydroxy-5beta-pregnane-3,11,20-trione + NADP+ <=> Cortisone + NADPH + H+ (R02893, EC 1.3.1.3). Catalysed by 3-oxo-5-beta-steroid 4-dehydrogenase: 112152470, 112156489.
* Dihydrocortisol <=> Cortisol. Dihydrocortisol + NADP+ <=> Cortisol + NADPH + H+ (R02841, EC 1.3.1.3). Catalysed by 3-oxo-5-beta-steroid 4-dehydrogenase: 112152470, 112156489.
* 21-Deoxycortisol <=> 11beta-Hydroxyprogesterone. 21-Deoxycortisol + [Oxidized NADPH---hemoprotein reductase] + H2O <=> 11beta-Hydroxyprogesterone + [Reduced NADPH---hemoprotein reductase] + Oxygen (R04852, EC 1.14.14.19). Catalysed by steroid 17alpha-monooxygenase / 17alpha-hydroxyprogesterone deacetylase: 112156384, cyp17a1.
* 5-Hydroxyindoleacetaldehyde <=> 5-Hydroxyindoleacetate. 5-Hydroxyindoleacetaldehyde + NAD+ + H2O <=> 5-Hydroxyindoleacetate + H+ + NADH (R04903, EC 1.2.1.3). Catalysed by aldehyde dehydrogenase (NAD+): 112136362, aldh3a2b, 112151135, aldh16a1; aldehyde dehydrogenase family 9 member A1: aldh9a1b, aldh9a1a.1; aldehyde dehydrogenase family 7 member A1: aldh7a1.
* 5-Hydroxyindoleacetaldehyde <=> 5-Hydroxyindoleacetate. 5-Hydroxyindoleacetaldehyde + Oxygen + H2O <=> 5-Hydroxyindoleacetate + Hydrogen peroxide (R04904, EC 1.2.3.1). Catalysed by aldehyde oxidase: aox6.
* 5-Hydroxykynurenamine <=> 4,6-Dihydroxyquinoline. 5-Hydroxykynurenamine + H2O + Oxygen <=> 4,6-Dihydroxyquinoline + Ammonia + Hydrogen peroxide + H2O (R04908, EC 1.4.3.4). Catalysed by monoamine oxidase: maoa, si:ch211-127i16.2.
* 5-Hydroxykynurenamine <=> 5-Hydroxykynurenine. 5-Hydroxykynurenamine + CO2 <=> 5-Hydroxykynurenine (R04909, EC 4.1.1.28). Catalysed by aromatic-L-amino-acid/L-tryptophan decarboxylase: ddc.
* Se-Methyl-L-selenocysteine <=> Methaneselenol. Se-Methyl-L-selenocysteine + H2O <=> Pyruvate + Ammonia + Methaneselenol (R09366, EC 4.4.1.1, 4.4.1.13). Catalysed by kynurenine---oxoglutarate transaminase / cysteine-S-conjugate beta-lyase / glutamine---phenylpyruvate transaminase: 112150824, kyat1; cystathionine gamma-lyase: 112150407.
* L-Selenocystathionine <=> Selenohomocysteine. L-Selenocystathionine + H2O <=> Selenohomocysteine + Ammonia + Pyruvate (R04941, EC 4.4.1.13). Catalysed by kynurenine---oxoglutarate transaminase / cysteine-S-conjugate beta-lyase / glutamine---phenylpyruvate transaminase: 112150824, kyat1.
* Selenohomocysteine <=> L-Selenomethionine. Selenohomocysteine + 5-Methyltetrahydropteroyltri-L-glutamate <=> L-Selenomethionine + Tetrahydropteroyltri-L-glutamate (R09365, EC 2.1.1.13). Catalysed by 5-methyltetrahydrofolate--homocysteine methyltransferase: mtr.
* L-Selenomethionine <=> Methaneselenol. L-Selenomethionine + H2O <=> Methaneselenol + Ammonia + 2-Oxobutanoate (R04770, EC 4.4.1.1). Catalysed by cystathionine gamma-lyase: 112150407.
* L-Selenomethionine <=> Selenomethionyl-tRNA(Met). ATP + L-Selenomethionine + tRNA(Met) <=> AMP + Diphosphate + Selenomethionyl-tRNA(Met) (R04773, EC 6.1.1.10). Catalysed by methionyl-tRNA synthetase: mars1 (112144956), mars2 (112153479).
* D-Urobilinogen <=> Bilirubin beta-diglucuronide. Bilirubin beta-diglucuronide + 2 H2O + 3 Reduced acceptor <=> D-Urobilinogen + 2 D-Glucuronate + 3 Acceptor (R04979, EC 3.2.1.31). Catalysed by beta-glucuronidase: gusb.
* GA1 <=> GA2. GA1 + H2O <=> GA2 + D-Galactose (R05112, EC 3.2.1.23). Catalysed by beta-galactosidase: glb1.
* GA2 <=> Lactosylceramide. GA2 + H2O <=> Lactosylceramide + N-Acetyl-D-galactosamine (R03492, EC 3.2.1.52). Catalysed by hexosaminidase: hexa, hexb.
* trans-3-Chloroacrylic acid <=> trans-3-Chloroallyl aldehyde. trans-3-Chloroallyl aldehyde + H2O <=> trans-3-Chloroacrylic acid + 2 H+ (R05237, EC 1.2.1.3). Catalysed by aldehyde dehydrogenase (NAD+): 112136362, aldh3a2b, 112151135, aldh16a1.
* trans-3-Chloroallyl aldehyde <=> trans-3-Chloro-2-propene-1-ol. trans-3-Chloro-2-propene-1-ol + NAD+ <=> trans-3-Chloroallyl aldehyde + NADH + H+ (R05233, EC 1.1.1.1). Catalysed by S-(hydroxymethyl)glutathione dehydrogenase / alcohol dehydrogenase: 112141459, 112145284, 112145293, 112145298, 112145309, 112151518.
* cis-3-Chloroacrylic acid <=> cis-3-Chloroallyl aldehyde. cis-3-Chloroallyl aldehyde + H2O <=> cis-3-Chloroacrylic acid + 2 H+ (R05238, EC 1.2.1.3). Catalysed by aldehyde dehydrogenase (NAD+): 112136362, aldh3a2b, 112151135, aldh16a1.
* cis-3-Chloroallyl aldehyde <=> cis-3-Chloro-2-propene-1-ol. cis-3-Chloro-2-propene-1-ol + NAD+ <=> cis-3-Chloroallyl aldehyde + NADH + H+ (R05234, EC 1.1.1.1). Catalysed by S-(hydroxymethyl)glutathione dehydrogenase / alcohol dehydrogenase: 112141459, 112145284, 112145293, 112145298, 112145309, 112151518.
* Chloroacetic acid <=> Chloroacetaldehyde. Chloroacetaldehyde + NAD+ + H2O <=> Chloroacetic acid + NADH + H+ (R05286, EC 1.2.1.3). Catalysed by aldehyde dehydrogenase (NAD+): 112136362, aldh3a2b, 112151135, aldh16a1.
* cis-2-Chloro-4-carboxymethylenebut-2-en-1,4-olide <=> 2-Chloromaleylacetate. cis-2-Chloro-4-carboxymethylenebut-2-en-1,4-olide + H2O <=> 2-Chloromaleylacetate (R05511, EC 3.1.1.45). Catalysed by carboxymethylenebutenolidase: cmbl.
* Reduced riboflavin <=> Riboflavin. Reduced riboflavin + NADP+ <=> Riboflavin + NADPH + H+ (R05707, EC 1.5.1.30). Catalysed by biliverdin reductase / flavin reductase: blvrb.
* 1-Phosphatidyl-1D-myo-inositol 3,5-bisphosphate <=> 1-Phosphatidyl-1D-myo-inositol 3-phosphate. ATP + 1-Phosphatidyl-1D-myo-inositol 3-phosphate <=> ADP + 1-Phosphatidyl-1D-myo-inositol 3,5-bisphosphate (R05802, EC 2.7.1.150). Catalysed by 1-phosphatidylinositol-3-phosphate 5-kinase: pikfyve (112137974).
* GT1aalpha <=> GD1a. CMP-N-acetylneuraminate + GD1a <=> CMP + GT1aalpha (R05945). Catalysed by N-acetylgalactosaminide alpha-2,6-sialyltransferase (sialyltransferase 7F): st6galnac6 (112163178).
* GQ1balpha <=> GT1b. CMP-N-acetylneuraminate + GT1b <=> CMP + GQ1balpha (R05951). Catalysed by N-acetylgalactosaminide alpha-2,6-sialyltransferase (sialyltransferase 7F): st6galnac6.
* GD1a <=> GM1b. CMP-N-acetylneuraminate + GM1b <=> CMP + GD1a (R05959, EC 2.4.3.7). Catalysed by N-acetylgalactosaminide alpha-2,6-sialyltransferase (sialyltransferase 7C): st6galnac3; N-acetylgalactosaminide alpha-2,6-sialyltransferase (sialyltransferase 7D): st6galnac4; N-acetylgalactosaminide alpha-2,6-sialyltransferase (sialyltransferase 7E): st6galnac5b (112137063), st6galnac5a (112152381); N-acetylgalactosaminide alpha-2,6-sialyltransferase (sialyltransferase 7F): st6galnac6.
* Forssman antigen <=> Globoside. UDP-N-acetyl-D-galactosamine + Globoside <=> UDP + Forssman antigen (R05965, EC 2.4.1.88). Catalysed by globoside alpha-N-acetylgalactosaminyltransferase: 112145421, 112160595.
* Forssman antigen <=> Globoside. H2O + Forssman antigen <=> N-Acetyl-D-galactosamine + Globoside (R05966, EC 3.2.1.49). Catalysed by alpha-N-acetylgalactosaminidase: naga (112158553).
* Sialyl-3-paragloboside <=> IV3NeuAc,III3Fuc-nLc4Cer. GDP-L-fucose + Sialyl-3-paragloboside <=> GDP + IV3NeuAc,III3Fuc-nLc4Cer (R06075, EC 2.4.1.-). Catalysed by galactoside alpha-1,3-fucosyltransferase 4: 112149085; galactoside alpha-1,3-fucosyltransferase 7: fut7 (112160119), 112162797.

The pathway described above: Metabolic pathways - Oryzias melastigma (Indian medaka)
KEGG pathway oml01100
